Vitamins and Cofactor Biosynthesis in an organism or community that the file does not name
Subsystem of SRR9206146.asm1 (Gibbons-Lab/2021_microbiome_course_data), a genome-scale metabolic model of an organism or community that the file does not name. It holds 5 reactions and 3 genes.
The model file names no subsystems; reactions are grouped by the subsystem or pathway that their identifiers have in BiGG, VMH, KEGG or MetaCyc, so a group may be only a fragment of its pathway.

1. Hydroxymethylpyrimidine kinase (CTP) (HMPK2)
   4-Amino-5-hydroxymethyl-2-methylpyrimidine + CTP → 4-Amino-2-methyl-5-phosphomethylpyrimidine + CDP + H+  (cytosol)
   Genes: k141_271_6

2. Hydroxymethylpyrimidine kinase (UTP) (HMPK3)
   4-Amino-5-hydroxymethyl-2-methylpyrimidine + UTP → 4-Amino-2-methyl-5-phosphomethylpyrimidine + H+ + UDP  (cytosol)
   Genes: k141_271_6

3. Hydroxymethylpyrimidine kinase (GTP) (HMPK4)
   4-Amino-5-hydroxymethyl-2-methylpyrimidine + GTP → 4-Amino-2-methyl-5-phosphomethylpyrimidine + GDP + H+  (cytosol)
   Genes: k141_271_6

4. 5,10-methylenetetrahydrofolate reductase (FADH2) (MTHFR), EC 1.7.99.5
   FADH2 + H+ + 5,10-Methylenetetrahydrofolate → 5-Methyltetrahydrofolate + FAD  (cytosol)
   Genes: k141_194_4

5. Phosphopantothenate-cysteine ligase (PPNCL), EC 6.3.2.5
   D-4'-Phosphopantothenate + CTP + L-Cysteine → N-((R)-4-Phosphopantothenoyl)-L-cysteine + CDP + H+ + Phosphate  (cytosol)
   Genes: k141_423_60

Genes: k141_271_6, k141_194_4, k141_423_60